2702.105 (emmamglass/bacterialvaginosis_interactions): One carbon pool by folate
Organism: Gardnerella vaginalis
14 reactions and 10 genes.
The model file names no subsystems; reactions are grouped by the subsystem or pathway that their identifiers have in BiGG, VMH, KEGG or MetaCyc, so a group may be only a fragment of its pathway.
Identifiers like lpil:LIP_0154 are KEGG genes, often of other species, which seem to stand in for this genome's matching genes.

1. 5-Formyltetrahydrofolate Cyclo-Ligase, EC 6.3.3.2
   5-Formyltetrahydrofolate + ATP -> ADP + Phosphate + 5-10-Methenyltetrahydrofolate  (cytosol)
   Genes: lpil:LIP_0154

2. N2-Formyl-N1-(5-phospho-D-ribosyl)glycinamide formyltransferase, EC 2.1.2.2
   2 H+ + Tetrahydrofolate + N-Formyl-GAR <-> 5-10-Methenyltetrahydrofolate + H2O + GAR  (cytosol)
   Genes: gvg:HMPREF0421_20872

3. Methenyltetrahydrofolate Cyclohydrolase, EC 3.5.4.9
   H+ + 10-Formyltetrahydrofolate <-> H2O + 5-10-Methenyltetrahydrofolate  (cytosol)
   Genes: gvg:HMPREF0421_20985

4. Methylenetetrahydrofolate Dehydrogenase (Nadp+), EC 1.5.1.5
   NADPH + 5-10-Methenyltetrahydrofolate <-> NADP + 5-10-Methylenetetrahydrofolate  (cytosol)
   Genes: gvg:HMPREF0421_20985

5. 5-Methyltetrahydrofolate:Nad+ Oxidoreductase, EC 1.5.1.20
   5-10-Methylenetetrahydrofolate + NADH + H+ <-> 5-Methyltetrahydrofolate + NAD  (cytosol)
   Genes: gvh:HMPREF9231_0818 or gvg:HMPREF0421_20745

6. 5,10-methylenetetrahydrofolate reductase (FADH)-(NADP), EC 1.5.1.20
   NADPH + H+ + 5-10-Methylenetetrahydrofolate <-> NADP + 5-Methyltetrahydrofolate  (cytosol)
   Genes: gvh:HMPREF9231_0818 or gvg:HMPREF0421_20745

7. 10-Formyltetrahydrofolate:L-methionyl-tRNA N-formyltransferase, EC 2.1.2.9
   10-Formyltetrahydrofolate + L-Methionyl-tRNA <-> Tetrahydrofolate + N-Formylmethionyl-tRNA + H+  (cytosol)
   Genes: tmr:Tmar_0918 or thep:DYI95_004580 or gvg:HMPREF0421_20794

8. Formate--Tetrahydrofolate Ligase, EC 6.3.4.3
   Formate + ATP + Tetrahydrofolate <-> ADP + Phosphate + 10-Formyltetrahydrofolate  (cytosol)
   Genes: gvg:HMPREF0421_20275

9. 5,6,7,8-Tetrahydrofolate:Nadp+ Oxidoreductase, EC 1.5.1.3
   Folate + 2 NADPH + 2 H+ <-> 2 NADP + Tetrahydrofolate  (cytosol)
   Genes: gvg:HMPREF0421_20548

10. 5,6,7,8-tetrahydrofolate:NADP+ oxidoreductase, EC 1.5.1.3
   NADP + Tetrahydrofolate <-> NADPH + H+ + Dihydrofolate  (cytosol)
   Genes: gvg:HMPREF0421_20548

11. Dihydrofolate:NAD+ oxidoreductase, EC 1.5.1.3
   NAD + Dihydrofolate <-> NADH + H+ + Folate  (cytosol)
   Genes: gvg:HMPREF0421_20548

12. 5,6,7,8-Tetrahydrofolate:NAD+ oxidoreductase, EC 1.5.1.3
   2 NAD + Tetrahydrofolate <-> 2 NADH + 2 H+ + Folate  (cytosol)
   Genes: gvg:HMPREF0421_20548

13. Dihydrofolate:NADP+ oxidoreductase, EC 1.5.1.3
   NADP + Dihydrofolate <-> NADPH + H+ + Folate  (cytosol)
   Genes: gvg:HMPREF0421_20548

14. 5,6,7,8-Tetrahydrofolate:NAD+ oxidoreductase, EC 1.5.1.3
   NADH + H+ + Dihydrofolate <-> NAD + Tetrahydrofolate  (cytosol)
   Genes: gvg:HMPREF0421_20548